De Novo Triacylglycerol Biosynthesis TG(20:4(8Z,11Z,14Z,17Z)/20:5(5Z,8Z,11Z,14Z,17Z)/20:5(5Z,8Z,11Z,14Z,17Z)) (SMP0092150, PW093171)

Organism: Rattus norvegicus
Category: Metabolic

Summary:
A triglyceride (TG, triacylglycerol, TAG, or triacylglyceride) is an ester derived from glycerol and three fatty acids. Triglycerides are the main constituents of body fat in humans and other animals, as well as vegetable fat. They are also present in the blood to enable the bidirectional transference of adipose fat and blood glucose from the liver, and are a major component of human skin oils (Wikipedia). De novo biosynthesis of triglycerides is also known as the phosphatidic acid pathway, and it is mainly associated with the liver and adipose tissue. All membrane-localized enzymes are coloured dark green in the image. First, dihydroxyacetone phosphate (or glycerone phosphate) from glycolysis is used by the cytosolic enzyme glycerol-3-phosphate dehydrogenase [NAD(+)] to synthesize sn-glycerol 3-phosphate. Second, the mitochondrial outer membrane enzyme glycerol-3-phosphate acyltransferase esterifies an acyl-group to the sn-1 position of sn-glycerol 3-phosphate to form 1-acyl-sn-glycerol 3-phosphate (lysophosphatidic acid or LPA). The next three steps are localized to the endoplasmic reticulum membrane. The enzyme 1-acyl-sn-glycerol-3-phosphate acyltransferase converts LPA into phosphatidic acid (1,2-diacyl-sn-glycerol 3-phosphate) by esterifying an acyl-group to the sn-2 position of the glycerol backbone. Next, magnesium-dependent phosphatidate phosphatase catalyzes the conversion of phosphatidic acid into diacylglycerol. Last, the enzyme diacylglycerol O-acyltransferase synthesizes triacylglycerol from diacylglycerol and a fatty acyl-CoA.

Reactions and transport:
1. NADH + Dihydroxyacetone phosphate + Hydrogen Ion => NAD + Glycerol 3-phosphate; enzyme: Glycerol-3-phosphate dehydrogenase [NAD(+)], cytoplasmic (Gpd1l)
2. Eicosatetraenoyl-CoA + Glycerol 3-phosphate => Coenzyme A + LPA(20:4(8Z,11Z,14Z,17Z)/0:0); enzyme: Glycerol-3-phosphate acyltransferase 2, mitochondrial (Gpat2)
3. Transport: LPA(20:4(8Z,11Z,14Z,17Z)/0:0) [Mitochondrial Outer Membrane] => LPA(20:4(8Z,11Z,14Z,17Z)/0:0) [Endoplasmic Reticulum Membrane]
4. Eicosapentaenoyl-CoA + LPA(20:4(8Z,11Z,14Z,17Z)/0:0) => Coenzyme A + PA(20:4(8Z,11Z,14Z,17Z)/20:5(5Z,8Z,11Z,14Z,17Z)); enzyme: 1-acylglycerol-3-phosphate O-acyltransferase 1
5. Water + PA(20:4(8Z,11Z,14Z,17Z)/20:5(5Z,8Z,11Z,14Z,17Z)) => DG(20:4(8Z,11Z,14Z,17Z)/20:5(5Z,8Z,11Z,14Z,17Z)/0:0) + Phosphate; enzyme: Lipin 2
6. Eicosapentaenoyl-CoA + DG(20:4(8Z,11Z,14Z,17Z)/20:5(5Z,8Z,11Z,14Z,17Z)/0:0) => Coenzyme A + TG(20:4(8Z,11Z,14Z,17Z)/20:5(5Z,8Z,11Z,14Z,17Z)/20:5(5Z,8Z,11Z,14Z,17Z)); enzyme: Diacylglycerol O-acyltransferase (Dgat1)

Linked pathways:
Glycolysis via Dihydroxyacetone phosphate

Proteins:
Glycerol-3-phosphate dehydrogenase [NAD(+)] (Gpd1l, D3ZAP9); Glycerol-3-phosphate acyltransferase 2, mitochondrial (Gpat2, D3ZI76); 1-acylglycerol-3-phosphate O-acyltransferase 1; Lipin 2; Diacylglycerol O-acyltransferase 1 (Dgat1, Q9ERM3)

Metabolites:
Coenzyme A; DG(20:4(8Z,11Z,14Z,17Z)/20:5(5Z,8Z,11Z,14Z,17Z)/0:0); Dihydroxyacetone phosphate; Eicosapentaenoyl-CoA; Eicosatetraenoyl-CoA; Glycerol 3-phosphate; Hydrogen Ion; LPA(20:4(8Z,11Z,14Z,17Z)/0:0); NAD; NADH; PA(20:4(8Z,11Z,14Z,17Z)/20:5(5Z,8Z,11Z,14Z,17Z)); Phosphate; TG(20:4(8Z,11Z,14Z,17Z)/20:5(5Z,8Z,11Z,14Z,17Z)/20:5(5Z,8Z,11Z,14Z,17Z)); Water